Pathway: Glyoxylate and dicarboxylate metabolism - Vibrio cholerae O1 LMA3984-4
KEGG pathway vcl00630
Organism: Vibrio cholerae O1 LMA3984-4 (Prokaryotes > Bacteria > other Gammaproteobacteria > Vibrio)
Genes are placed on KEGG's reference pathway by orthology. The organism may not use every step.
Only part of this genome's gene assignments is listed here.
Class: Metabolism > Carbohydrate metabolism

[Glyoxylate cycle (module M00012, partly present)]
1) Acetyl-CoA + Oxaloacetate <=> Citrate. Citrate + CoA <=> Acetyl-CoA + H2O + Oxaloacetate (R00351, EC 2.3.3.1). Catalysed by citrate synthase: VCLMA_A1828.
2) Citrate <=> cis-Aconitate. Citrate <=> cis-Aconitate + H2O (R01325, EC 4.2.1.3). Catalysed by aconitate hydratase 2 / 2-methylisocitrate dehydratase: VCLMA_A0525.
3) cis-Aconitate <=> Isocitrate. Isocitrate <=> cis-Aconitate + H2O (R01900, EC 4.2.1.3). Catalysed by aconitate hydratase 2 / 2-methylisocitrate dehydratase: VCLMA_A0525.
4) Isocitrate => Glyoxylate. Reaction R00479.
5) Acetyl-CoA + Glyoxylate => (S)-Malate. Reaction R00472 or R00473 then R10612.
6) (S)-Malate <=> Oxaloacetate. (S)-Malate + NAD+ <=> Oxaloacetate + NADH + H+ (R00342, EC 1.1.1.37). Catalysed by malate dehydrogenase: VCLMA_A0390.

[Further reactions]
- Acetyl-CoA => Acetoacetyl-CoA. 2 Acetyl-CoA <=> CoA + Acetoacetyl-CoA (R00238, EC 2.3.1.9). Catalysed by acetyl-CoA C-acetyltransferase: VCLMA_B0477.
- Acetoacetyl-CoA => (R)-3-Hydroxybutanoyl-CoA. (R)-3-Hydroxybutanoyl-CoA + NADP+ <=> Acetoacetyl-CoA + NADPH + H+ (R01977, EC 1.1.1.36). Catalysed by acetoacetyl-CoA reductase: VCLMA_B0478.
- 2-Phosphoglycolate => Glycolate. 2-Phosphoglycolate + H2O <=> Glycolate + Orthophosphate (R01334, EC 3.1.3.18). Catalysed by phosphoglycolate phosphatase: VCLMA_A2319.
- Glyoxylate + L-Glutamate => 2-Oxoglutarate + Glycine. Glycine + 2-Oxoglutarate <=> Glyoxylate + L-Glutamate (R00372, EC 2.6.1.44). Catalysed by alanine-glyoxylate transaminase / serine-glyoxylate transaminase / serine-pyruvate transaminase: VCLMA_A0350.
- Glyoxylate => Glycine. L-Alanine + Glyoxylate <=> Pyruvate + Glycine (R00369, EC 2.6.1.44). Catalysed by alanine-glyoxylate transaminase / serine-glyoxylate transaminase / serine-pyruvate transaminase: VCLMA_A0350.
- Glycine => L-Serine. 5,10-Methylenetetrahydrofolate + Glycine + H2O <=> Tetrahydrofolate + L-Serine (R00945, EC 2.1.2.1). Catalysed by glycine hydroxymethyltransferase: VCLMA_A0803, VCLMA_B0247.
- L-Serine + Glyoxylate <=> Hydroxypyruvate + Glycine (R00588, EC 2.6.1.45). Catalysed by alanine-glyoxylate transaminase / serine-glyoxylate transaminase / serine-pyruvate transaminase: VCLMA_A0350.
- Hydroxypyruvate => D-Glycerate. D-Glycerate + NAD+ <=> Hydroxypyruvate + NADH + H+ (R01388, EC 1.1.1.29). Catalysed by glycerate dehydrogenase: VCLMA_A2204.
- Glycine => Ammonia. Glycine + Tetrahydrofolate + NAD+ <=> 5,10-Methylenetetrahydrofolate + Ammonia + CO2 + NADH + H+ (R01221, EC 1.4.1.27). Catalysed by dihydrolipoyl dehydrogenase: VCLMA_A2116, VCLMA_A2333; glycine cleavage system H protein: VCLMA_B0246.
- Glycolate <=> Glyoxylate. Glycolate + NAD+ <=> Glyoxylate + NADH + H+ (R00717, EC 1.1.1.29). Catalysed by glycerate dehydrogenase: VCLMA_A2204.
- L-Glutamate => L-Glutamine. ATP + L-Glutamate + Ammonia <=> ADP + Orthophosphate + L-Glutamine (R00253, EC 6.3.1.2). Catalysed by glutamine synthetase: VCLMA_A2436.
- D-Glycerate => 2-Phospho-D-glycerate. D-Glycerate + ATP <=> 2-Phospho-D-glycerate + ADP (R08572, EC 2.7.1.165). Catalysed by glycerate 2-kinase: VCLMA_B0666.
- Acetate => Acetyl-CoA. ATP + Acetate + CoA <=> AMP + Diphosphate + Acetyl-CoA (R00235, EC 6.2.1.1). Catalysed by acetyl-CoA synthetase: VCLMA_A0262.
- 4-Hydroxy-2-oxoglutarate <=> Pyruvate + Glyoxylate (R00470, EC 4.1.3.42). Catalysed by 2-dehydro-3-deoxyphosphogluconate aldolase / (4S)-4-hydroxy-2-oxoglutarate aldolase: VCLMA_A0251.
- N-Formylderivatives => Formate. 10-Formyltetrahydrofolate + H2O <=> Formate + Tetrahydrofolate (R00944, EC 3.5.1.10). Catalysed by formyltetrahydrofolate deformylase: VCLMA_A1732.
